One subsystem of rm_E_siliculosus (natJimenez/eukaryo_methods), a genome-scale metabolic model of an organism or community that the file does not name: 21 reactions and 21 genes.
The model file names no subsystems; reactions are grouped by the subsystem or pathway that their identifiers have in BiGG, VMH, KEGG or MetaCyc, so a group may be only a fragment of its pathway.

1. MTR kinase;5'-methylthioribose kinase, EC 2.7.1.100
   ATP + 5-(methylsulfanyl)-alpha-D-ribose → ADP + S-methyl-5-thio-alpha-D-ribose 1-phosphate + H+  (system)
   Genes: CBJ48521.1
   Rhea 22313; KEGG R04143

2. cysteate aminotransferase;L-cysteate aminotransferase, EC 2.6.1.1
   2-oxoglutarate + L-cysteate ⇌ 3-sulfopyruvate + L-glutamate  (system)
   Genes: CBJ25823.1
   KEGG R02433

3. (R)-sulfolactate dehydrogenase;(2R)-3-sulfolactate dehydrogenase, EC 1.1.1.337
   (2R)-3-sulfolactate + NAD+ ⇌ 3-sulfopyruvate + NADH + H+  (system)
   Genes: CBJ32996.1
   Evidence: PMID 10850983, 11451450, 15758220
   Rhea 15536; KEGG R07136

4. 2,3-diketo-5-methylthiopentyl-1-phosphate enolase;2,3-diketo-5-methylthio-1-phosphopentane enolase, EC 5.3.2.5
   5-(methylsulfanyl)-2,3-dioxopentyl 1-phosphate → 2-hydroxy-5-(methylsulfanyl)-3-oxopent-1-enyl 1-phosphate + H+  (system)
   Genes: CBJ26427.1
   Rhea 18770; KEGG R07393

5. 2-hydroxy-3-keto-5-methylthio-phosphopentene phosphatase;2-hydroxy-3-keto-5-methylthiopentenyl-1- phosphate phosphatase, EC 3.1.3.87
   2-hydroxy-5-(methylsulfanyl)-3-oxopent-1-enyl 1-phosphate + H2O → 1,2-dihydroxy-5-(methylsulfanyl)pent-1-en-3-one + phosphate  (system)
   Genes: CBJ26427.1
   Rhea 14482; KEGG R07394

6. acireductone dioxygenase [nickel(II)-requiring];1,2-dihydroxy-5-(methylthio)pent-1-en-3-one:oxygen oxidoreductase (formate- and CO-forming), EC 1.13.11.53
   1,2-dihydroxy-5-(methylsulfanyl)pent-1-en-3-one + oxygen → carbon monoxide + 3-(methylsulfanyl)propanoate + formate + H+  (system)
   Genes: CBJ27209.1
   Rhea 14162; KEGG R07363

7. 1,2-dihydroxy-5-(methylthio)pent-1-en-3-one:oxygen oxidoreductase (formate-forming);acireductone dioxygenase [iron(II)-requiring], EC 1.13.11.54
   1,2-dihydroxy-5-(methylsulfanyl)pent-1-en-3-one + oxygen → 4-(methylsulfanyl)-2-oxobutanoate + formate + H+  (system)
   Genes: CBJ27209.1
   Rhea 24505; KEGG R07364

8. cysteine sulfinate desulfinase
   3-sulfino-L-alanine + H2O → L-alanine + H+ + sulfite  (system)
   Genes: CBJ27325.1
   Rhea 28278; KEGG R00863

9. spermidine synthase, EC 2.5.1.16
   putrescine + S-adenosyl 3-(methylsulfanyl)propylamine ⇌ S-methyl-5'-thioadenosine + H+ + spermidine  (system)
   Genes: CBJ29508.1
   Rhea 12724; KEGG R01920

10. spermine synthase, EC 2.5.1.22
   S-adenosyl 3-(methylsulfanyl)propylamine + spermidine → S-methyl-5'-thioadenosine + H+ + spermine  (system)
   Genes: CBN76674.1
   Rhea 19974; KEGG R02869

11. serine acetyltransferase;serine O-acetyltransferase, EC 2.3.1.30
   acetyl-CoA + L-serine → O-acetyl-L-serine + CoA  (system)
   Genes: CBJ26515.1 or CBJ28098.1 or CBJ32520.1 or CBN78358.1
   Rhea 24560; KEGG R00586

12. O-acetylserine sulfhydrylase;cysteine synthase;L-cysteine synthase, EC 2.5.1.47
   O-acetyl-L-serine + hydrogen sulfide ⇌ acetate + L-cysteine + H+  (system)
   Genes: CBJ33850.1
   Rhea 14832; KEGG R00897

13. cystathionine gamma-synthase;O-succinylhomoserine(thiol)-lyase;cystathionine gamma-lyase, EC 2.5.1.48
   L-cysteine + O-succinyl-L-homoserine ⇌ L-cystathionine + H+ + succinate  (system)
   Genes: CBN75996.1
   Rhea 20397; KEGG R03260

14. L-cysteine desulfhydrase;L-cysteine desulfidase, EC 4.4.1.1, 4.4.1.28
   L-cysteine + H2O → ammonium + hydrogen sulfide + pyruvate  (system)
   Genes: CBJ30445.1
   Rhea 24932; KEGG R00782

15. acireductone synthase, EC 3.1.3.77
   5-(methylsulfanyl)-2,3-dioxopentyl 1-phosphate + H2O → 1,2-dihydroxy-5-(methylsulfanyl)pent-1-en-3-one + H+ + phosphate  (system)
   Genes: CBJ26427.1
   Rhea 21701; KEGG R07395

16. S-adenosylhomocysteine hydrolase;adenosylhomocysteinase, EC 3.3.1.1
   S-adenosyl-L-homocysteine + H2O → adenosine + L-homocysteine  (system)
   Genes: CBJ28078.1
   Rhea 21711; KEGG R00192

17. methionine synthase;cob(I)alamin-dependent methionine synthase, EC 2.1.1.13
   5-METHYL-THF-GLU-N + L-homocysteine → L-methionine + THF-GLU-N  (system)
   Genes: CBJ31736.1
   Rhea 11173; KEGG R00946

18. methionine adenosyltransferase;S-adenosylmethionine synthase;S-adenosylmethionine synthetase, EC 2.5.1.6
   ATP + L-methionine + H2O → diphosphate + phosphate + S-adenosyl-L-methionine  (system)
   Genes: CBJ30117.1
   Rhea 21081; KEGG R00177

19. 1-aminocyclopropane-1-carboxylate synthase, EC 4.4.1.14
   S-adenosyl-L-methionine → S-methyl-5'-thioadenosine + 1-aminocyclopropane-1-carboxylate + H+  (system)
   Genes: CBJ27664.1
   Rhea 21747; KEGG R00179

20. S-adenosylmethionine:homocysteine S-methyltransferase;S-adenosyl-L-methionine:homocysteine S-methyltransferase, EC 2.1.1.10
   L-homocysteine + S-adenosyl-L-methionine → S-adenosyl-L-homocysteine + L-methionine + H+  (system)
   Genes: CBJ27446.1
   Rhea 21821; KEGG R00650

21. 5-methyltetrahydropteroyltriglutamate:homocysteine S-methyltransferase;methionine synthase;cobalamin-independent homocysteine transmethylase;cobalamin-independent methionine synthase;homocysteine methyltransferase, EC 2.1.1.14
   5-methyltetrahydropteroyl tri-L-glutamate + L-homocysteine ⇌ tetrahydropteroyl tri-L-glutamate + L-methionine  (system)
   Genes: CBN73953.1
   Rhea 21199; KEGG R04405

Genes: CBJ28078.1, CBJ48521.1, CBJ27209.1, CBJ27664.1, CBJ26427.1, CBJ31736.1, CBN76674.1, CBJ30117.1, CBJ33850.1, CBJ25823.1, CBN75996.1, CBJ32996.1, CBJ27446.1, CBN73953.1, CBJ27325.1, CBJ29508.1, CBJ26515.1, CBJ28098.1, CBJ32520.1, CBN78358.1, CBJ30445.1

Subsystem: Cysteine and methionine metabolism